Retinol metabolism in Pseudomonas fluorescens (strain Pf0-1)
Subsystem of Path2Models BMID000000141144, a genome-scale metabolic model of Pseudomonas fluorescens (strain Pf0-1). It holds 3 reactions and 2 genes.
The model assigns no subsystems; reactions are grouped by the KEGG pathway of their KEGG reaction, so a group may be only a fragment of its pathway. Arrows are two-way because the pipeline did not curate directions.

reaction | equation | compartment | EC | gene rule | PMID
MNXR4592_i: retinol:NAD+ oxidoreductase | H(+) + NADH(2-) + retinal ⇌ all-trans-retinol + NAD(+) | intracellular | 1.1.1.1, 1.1.1.105 | Pfl01_1125 | -
MNXR4593_i: retinol: NADP+ oxidoreductase | H(+) + retinal + NADPH ⇌ all-trans-retinol + NADP(+) | intracellular | 1.1.1.-, 1.1.1.105, 1.1.1.300 | Pfl01_1125 | -
MNXR6164_i: retinyl-palmitate palmitohydrolase | H2O + all-trans-retinyl palmitate ⇌ H(+) + palmitate + all-trans-retinol | intracellular | 3.1.1.-, 3.1.1.1, 3.1.1.13, 3.1.1.21, 3.1.1.3, 3.1.1.64 | MetaCyc_GJBD_991_MONOMER | -